P1_C10 (Mvgnu/glyclact): Inorganic Ion Transport and Metabolism
Organism: an organism or community that the file does not name
100 reactions and 115 genes.
The model file names no subsystems; reactions are grouped by the subsystem or pathway that their identifiers have in BiGG, VMH, KEGG or MetaCyc, so a group may be only a fragment of its pathway.

1. Silver transport out via proton antiport
   Silver [cytosol] + H+ [extracellular space] => Silver [extracellular space] + H+ [cytosol]
   Genes: (NLLLEJLF_01595 and NLLLEJLF_01596 and NLLLEJLF_01598) or (NLLLEJLF_01595 and NLLLEJLF_01597 and NLLLEJLF_01598) or (NLLLEJLF_01595 and NLLLEJLF_01596 and NLLLEJLF_01597 and NLLLEJLF_01598)

2. Arsenate reductase, EC 1.20.4.1
   Arsenate + 2 Reduced glutathione + 2 H+ => Arsenite + Oxidized glutathione + H2O  (cytosol)
   Genes: NLLLEJLF_00137 or NLLLEJLF_03842

3. Calcium (Ca+2) transport out via proton antiport (periplasm)
   Calcium [cytosol] + H+ [periplasm] => Calcium [periplasm] + H+ [cytosol]
   Genes: NLLLEJLF_00419

4. Calcium / sodium antiporter (1:1)
   Calcium [cytosol] + Sodium [periplasm] <=> Calcium [periplasm] + Sodium [cytosol]
   Genes: NLLLEJLF_03270

5. Cuprous Oxidase (Cu+1), EC 1.16.3
   4 Cu+ + 4 H+ + O2 => 4 Copper + 2 H2O  (periplasm)
   Genes: NLLLEJLF_02060

6. Copper transport in via permease (no H+)
   Copper [periplasm] => Copper [cytosol]
   Genes: NLLLEJLF_03441

7. Copper (Cu+2) ABC transporter (periplasm), EC 3.6.3.4
   ATP [cytosol] + Copper [cytosol] + H2O [cytosol] => ADP [cytosol] + Copper [periplasm] + H+ [cytosol] + Phosphate [cytosol]
   Genes: NLLLEJLF_00142 or NLLLEJLF_02594

8. Cyanide sulfurtransferase (periplasmic), EC 2.8.1.1
   Hydrogen cyanide + Thiosulfate => H+ + Sulfite + Thiocyanate  (periplasm)
   Genes: NLLLEJLF_00515 or NLLLEJLF_01449

9. 23dhbsz3  Fe III import
   2-3-dihydroxybenzoylserine trimer-Fe-III [extracellular space] + H+ [periplasm] => 2-3-dihydroxybenzoylserine trimer-Fe-III [periplasm] + H+ [cytosol]
   Genes: (NLLLEJLF_00452 and NLLLEJLF_03466 and NLLLEJLF_03467) or (NLLLEJLF_00452 and NLLLEJLF_01560 and NLLLEJLF_03466 and NLLLEJLF_03467) or (NLLLEJLF_00452 and NLLLEJLF_02977 and NLLLEJLF_03466 and NLLLEJLF_03467)

10. 23dhbsz3 Fe III transport via ABC system periplasm
   ATP [cytosol] + 2-3-dihydroxybenzoylserine trimer-Fe-III [periplasm] + H2O [cytosol] => ADP [cytosol] + 2-3-dihydroxybenzoylserine trimer-Fe-III [cytosol] + H+ [cytosol] + Phosphate [cytosol]
   Genes: NLLLEJLF_01551 and NLLLEJLF_01553 and NLLLEJLF_01554 and NLLLEJLF_01555

11. Fe(III)-(2,3-dihydroxybenzoylserine)3 reductase via NADPH
   2 2-3-dihydroxybenzoylserine trimer-Fe-III + NADPH => 2 2-3-dihydroxybenzoylserine trimer + 2 Fe2+ + 3 H+ + NADP+  (cytosol)
   Genes: NLLLEJLF_03388

12. 23DHBS polymer hydrolase
   2-3-dihydroxybenzoylserine trimer + H2O => 2-3-dihydroxybenzoylserine dimer + 2,3-dihydroxybenzoylserine + H+  (cytosol)
   Genes: NLLLEJLF_01559

13. 23DHBS polymer hydrolase
   2-3-dihydroxybenzoylserine dimer + H2O => 2 2,3-dihydroxybenzoylserine + H+  (cytosol)
   Genes: NLLLEJLF_01559

14. Iron (Fe+2) transport out via proton antiport (periplasm)
   Fe2+ [cytosol] + H+ [periplasm] => Fe2+ [periplasm] + H+ [cytosol]
   Genes: NLLLEJLF_03972

15. Iron (II) transport via ABC system (periplasm)
   ATP [cytosol] + Fe2+ [periplasm] + H2O [cytosol] => ADP [cytosol] + Fe2+ [cytosol] + H+ [cytosol] + Phosphate [cytosol]
   Genes: NLLLEJLF_02530 or NLLLEJLF_03826 or (NLLLEJLF_04641 and NLLLEJLF_04642 and NLLLEJLF_04643 and NLLLEJLF_04644)

16. Ferroxidase, EC 1.16.3.1
   4 Fe2+ + 4 H+ + O2 => 4 Iron (Fe3+) + 2 H2O  (cytosol)
   Genes: NLLLEJLF_00990

17. Iron (II) transport in via proton symport (periplasm)
   Fe2+ [periplasm] + H+ [periplasm] => Fe2+ [cytosol] + H+ [cytosol]
   Genes: NLLLEJLF_03189

18. Iron (+2) transport in via permease (no H+)
   Fe2+ [periplasm] => Fe2+ [cytosol]
   Genes: NLLLEJLF_03441

19. Ferroxidase, EC 1.16.3.1
   4 Fe2+ + 4 H+ + O2 => 4 Iron (Fe3+) + 2 H2O  (periplasm)
   Genes: NLLLEJLF_02060 or NLLLEJLF_02471

20. Iron (III) transport via ABC system (periplasm to cytoplasm), EC 3.6.3.30
   ATP [cytosol] + Iron (Fe3+) [periplasm] + H2O [cytosol] => ADP [cytosol] + Iron (Fe3+) [cytosol] + H+ [cytosol] + Phosphate [cytosol]
   Genes: NLLLEJLF_00073 or (NLLLEJLF_00073 and NLLLEJLF_00074 and NLLLEJLF_00075)

21. Fe3dhbzs3 Fe III reduction and offloading
   FADH2 + 2 2-3-dihydroxybenzoylserine trimer-Fe-III => 2 2-3-dihydroxybenzoylserine trimer + FAD + 2 Fe2+ + 4 H+  (cytosol)
   Genes: NLLLEJLF_01559

22. Fe3dhbzs3 Fe III reduction and offloading
   2 2-3-dihydroxybenzoylserine trimer-Fe-III + Reduced FMN => 2 2-3-dihydroxybenzoylserine trimer + 2 Fe2+ + FMN C17H19N4O9P + 4 H+  (cytosol)
   Genes: NLLLEJLF_01559

23. Fe3dhbzs3 Fe III reduction and offloading
   2 2-3-dihydroxybenzoylserine trimer-Fe-III + Reduced riboflavin => 2 2-3-dihydroxybenzoylserine trimer + 2 Fe2+ + 4 H+ + Riboflavin C17H20N4O6  (cytosol)
   Genes: NLLLEJLF_01559

24. FMNH2-dependent monooxygenase, EC 1.14.14.5
   Reduced FMN + Isethionic acid + O2 => FMN C17H19N4O9P + Glycolaldehyde + H2O + H+ + Sulfite  (cytosol)
   Genes: NLLLEJLF_00623 or NLLLEJLF_01143

25. FMNH2-dependent monooxygenase (methanesulfonate), EC 1.14.14.34, 1.14.14.5
   Reduced FMN + Methanesulfonate + O2 => Formaldehyde + FMN C17H19N4O9P + H2O + H+ + Sulfite  (cytosol)
   Genes: NLLLEJLF_01143

26. FMNH2-dependent monooxygenase (ethanesulfonate)
   Ethanesulfonate + Reduced FMN + O2 => Acetaldehyde + FMN C17H19N4O9P + H2O + H+ + Sulfite  (cytosol)
   Genes: NLLLEJLF_01143

27. FMNH2-dependent monooxygenase (butanesulfonate), EC 1.14.14.5
   Butanesulfonate + Reduced FMN + O2 => Butanal + FMN C17H19N4O9P + H2O + H+ + Sulfite  (cytosol)
   Genes: NLLLEJLF_01143

28. FMNH2-dependent monooxygenase (sulfoacetate)
   Reduced FMN + O2 + Sulfoacetate => FMN C17H19N4O9P + Glyoxylate + H2O + H+ + Sulfite  (cytosol)
   Genes: NLLLEJLF_01143

29. Ferric-dicitrate reductase via nadph
   2 Fe(III)dicitrate + NADPH => 4 Citrate + 2 Fe2+ + H+ + NADP+  (cytosol)
   Genes: NLLLEJLF_03388

30. Iron transport from ferric-dicitrate via ABC system (periplasm)
   ATP [cytosol] + Fe(III)dicitrate [periplasm] + H2O [cytosol] => ADP [cytosol] + 2 Citrate [cytosol] + Iron (Fe3+) [cytosol] + H+ [cytosol] + Phosphate [cytosol]
   Genes: NLLLEJLF_01190 and NLLLEJLF_01191 and NLLLEJLF_01192

31. Ferric 2,3-dihydroxybenzoylserine transport via ABC system (periplasm)
   ATP [cytosol] + Ferric 2,3-dihydroxybenzoylserine [periplasm] + H2O [cytosol] => ADP [cytosol] + Ferric 2,3-dihydroxybenzoylserine [cytosol] + H+ [cytosol] + Phosphate [cytosol]
   Genes: NLLLEJLF_01551 and NLLLEJLF_01553 and NLLLEJLF_01554 and NLLLEJLF_01555

32. Release of Fe(III) from ferric 2,3-dihydroxybenzoylserine
   Ferric 2,3-dihydroxybenzoylserine => 2,3-dihydroxybenzoylserine + Iron (Fe3+)  (cytosol)

33. Fe-enterobactin transport via ABC system (periplasm), EC 3.6.3.34
   ATP [cytosol] + Fe-enterobactin [periplasm] + H2O [cytosol] => ADP [cytosol] + Fe-enterobactin [cytosol] + H+ [cytosol] + Phosphate [cytosol]
   Genes: NLLLEJLF_01551 and NLLLEJLF_01553 and NLLLEJLF_01554 and NLLLEJLF_01555

34. Enterochelin Esterase (Fe containing)
   Fe-enterobactin + 3 H2O => 3 2,3-dihydroxybenzoylserine + Iron (Fe3+) + 2 H+  (cytosol)
   Genes: NLLLEJLF_01559

35. Enterochelin Esterase (Fe containing)
   Fe-enterobactin + H2O + H+ => 2-3-dihydroxybenzoylserine trimer-Fe-III  (cytosol)
   Genes: NLLLEJLF_01559

36. Fe-enterobactin reduction (Fe(III)-unloading)
   FADH2 + 2 Fe-enterobactin => 2 Enterochelin + FAD + 2 Fe2+ + 2 H+  (cytosol)
   Genes: NLLLEJLF_01559

37. Enterochelin Esterase, EC 3.1.1
   Enterochelin + 3 H2O => 3 2,3-dihydroxybenzoylserine + 2 H+  (cytosol)
   Genes: NLLLEJLF_01559

38. Enterobactin hydrolase
   Enterochelin + H2O => 2-3-dihydroxybenzoylserine trimer  (cytosol)
   Genes: NLLLEJLF_01559

39. Fe-enterobactin reduction (Fe(III)-unloading)
   2 Fe-enterobactin + Reduced FMN => 2 Enterochelin + 2 Fe2+ + FMN C17H19N4O9P + 2 H+  (cytosol)
   Genes: NLLLEJLF_01559

40. Fe-enterobactin reduction (Fe(III)-unloading)
   2 Fe-enterobactin + Reduced riboflavin => 2 Enterochelin + 2 Fe2+ + 2 H+ + Riboflavin C17H20N4O6  (cytosol)
   Genes: NLLLEJLF_01559

41. Fe-enterobactin reduction via nadph
   2 Fe-enterobactin + NADPH => 2 Enterochelin + 2 Fe2+ + H+ + NADP+  (cytosol)
   Genes: NLLLEJLF_03388

42. Enterochelin transport (secretion periplasm)
   Enterochelin [periplasm] + H+ [periplasm] => Enterochelin [extracellular space] + H+ [cytosol]
   Genes: NLLLEJLF_03445

43. Ferroxamine transport via ABC system (periplasm)
   ATP [cytosol] + Generic ferrioxamine-Fe-III [periplasm] + H2O [cytosol] => ADP [cytosol] + Generic ferrioxamine-Fe-III [cytosol] + H+ [cytosol] + Phosphate [cytosol]
   Genes: (NLLLEJLF_02037 and NLLLEJLF_02039) or (NLLLEJLF_01190 and NLLLEJLF_01191 and NLLLEJLF_01192) or (NLLLEJLF_02037 and NLLLEJLF_02038 and NLLLEJLF_02039)

44. Ferroxamine reductase
   FADH2 + 2 Generic ferrioxamine-Fe-III => FAD + 2 Fe2+ + 2 Ferroxamine minus Fe(3) + 2 H+  (cytosol)
   Genes: NLLLEJLF_02229 or NLLLEJLF_04594

45. Ferroxamine (minus Fe3) secretion (to periplasm)
   Ferroxamine minus Fe(3) [cytosol] + H+ [periplasm] => Ferroxamine minus Fe(3) [periplasm] + H+ [cytosol]

46. Ferroxamine (minus Fe3) secretion (to extracellular)
   Ferroxamine minus Fe(3) [periplasm] + H+ [periplasm] => Ferroxamine minus Fe(3) [extracellular space] + H+ [cytosol]

47. Ferroxamine reductase
   2 Generic ferrioxamine-Fe-III + Reduced FMN => 2 Fe2+ + 2 Ferroxamine minus Fe(3) + FMN C17H19N4O9P + 2 H+  (cytosol)
   Genes: NLLLEJLF_02229 or NLLLEJLF_04594

48. Ferroxamine reductase
   2 Generic ferrioxamine-Fe-III + Reduced riboflavin => 2 Fe2+ + 2 Ferroxamine minus Fe(3) + 2 H+ + Riboflavin C17H20N4O6  (cytosol)
   Genes: NLLLEJLF_02229 or NLLLEJLF_04594

49. Mercury (Hg+2) ABC transporter (periplasm)
   ATP [cytosol] + H2O [cytosol] + Mercury charged 2 [cytosol] => ADP [cytosol] + H+ [cytosol] + Mercury charged 2 [periplasm] + Phosphate [cytosol]
   Genes: NLLLEJLF_02594

50. Mercury (Hg+2) transport out via proton antiport (periplasm)
   H+ [periplasm] + Mercury charged 2 [cytosol] => H+ [cytosol] + Mercury charged 2 [periplasm]
   Genes: NLLLEJLF_03972

51. Magnesium (+2) transport in via diffusion
   Magnesium [periplasm] => Magnesium [cytosol]
   Genes: NLLLEJLF_03038 or NLLLEJLF_04569

52. Magnesium (Mg+2) ABC transporter (ubtake, periplasm), EC 3.6.3.2
   ATP [cytosol] + H2O [cytosol] + Magnesium [periplasm] => ADP [cytosol] + H+ [cytosol] + Magnesium [cytosol] + Phosphate [cytosol]
   Genes: NLLLEJLF_02354 or NLLLEJLF_02608

53. Molybdate transport via ABC system (periplasm), EC 3.6.3.29
   ATP [cytosol] + H2O [cytosol] + Molybdate [periplasm] => ADP [cytosol] + H+ [cytosol] + Molybdate [cytosol] + Phosphate [cytosol]
   Genes: NLLLEJLF_01796 or (NLLLEJLF_00922 and NLLLEJLF_00923) or (NLLLEJLF_01795 and NLLLEJLF_01796) or (NLLLEJLF_00922 and NLLLEJLF_00923 and NLLLEJLF_00924) or (NLLLEJLF_03895 and NLLLEJLF_03896 and NLLLEJLF_03897 and NLLLEJLF_03898) or (NLLLEJLF_03896 and NLLLEJLF_03897 and NLLLEJLF_03898 and NLLLEJLF_03970)

54. Nitrious oxide transport (diffusion)
   Nitrous oxide [periplasm] <=> Nitrous oxide [cytosol]
   Genes: none (spontaneous)

55. Sodium proton antiporter (H:NA is 1.5) (periplasm)
   3 H+ [periplasm] + 2 Sodium [cytosol] => 3 H+ [cytosol] + 2 Sodium [periplasm]
   Genes: NLLLEJLF_00303

56. Sodium proton antiporter (H:NA is 2) (periplasm)
   2 H+ [periplasm] + Sodium [cytosol] => 2 H+ [cytosol] + Sodium [periplasm]
   Genes: NLLLEJLF_02179

57. Sodium transport out via proton antiport (cytoplasm to periplasm)
   H+ [periplasm] + Sodium [cytosol] => H+ [cytosol] + Sodium [periplasm]
   Genes: NLLLEJLF_00419 or NLLLEJLF_01019 or NLLLEJLF_04237

58. Ammonia reversible transport (periplasm)
   Ammonium [periplasm] <=> Ammonium [cytosol]
   Genes: NLLLEJLF_01698 (can also be spontaneous)

59. NO transport (diffusion)
   Nitric oxide [periplasm] <=> Nitric oxide [cytosol]
   Genes: none (spontaneous)

60. O2 transport via diffusion (periplasm)
   O2 [periplasm] <=> O2 [cytosol]
   Genes: none (spontaneous)

61. Phosphate reversible transport via symport (periplasm)
   H+ [periplasm] + Phosphate [periplasm] => H+ [cytosol] + Phosphate [cytosol]
   Genes: NLLLEJLF_02610

62. Phosphate export via facillated diffusion (periplasm)
   Phosphate [cytosol] => Phosphate [periplasm]
   Genes: NLLLEJLF_04057

63. Phosphate transport via ABC system (uptake, periplasm), EC 3.6.3.27
   ATP [cytosol] + H2O [cytosol] + Phosphate [periplasm] => ADP [cytosol] + H+ [cytosol] + 2 Phosphate [cytosol]
   Genes: (NLLLEJLF_02856 and NLLLEJLF_02857 and NLLLEJLF_02859) or (NLLLEJLF_02856 and NLLLEJLF_02857 and NLLLEJLF_02858 and NLLLEJLF_02859)

64. Salmochelin S4 Fe III transport via ABC system periplasm
   ATP [cytosol] + H2O [cytosol] + Salmochelin-S4-Fe-III [periplasm] => ADP [cytosol] + H+ [cytosol] + Phosphate [cytosol] + Salmochelin-S4-Fe-III [cytosol]
   Genes: NLLLEJLF_01551 and NLLLEJLF_01553 and NLLLEJLF_01554 and NLLLEJLF_01555

65. Salmochelin S4 Fe III reduction Fe III unloading
   FADH2 + 2 Salmochelin-S4-Fe-III => FAD + 2 Fe2+ + 4 H+ + 2 Salmochelin-S4  (cytosol)

66. Salmochelin S4 transport secretion periplasm
   H+ [periplasm] + Salmochelin-S4 [periplasm] => H+ [cytosol] + Salmochelin-S4 [extracellular space]

67. Selenite transport via diffusion, cytosol
   Selenite [extracellular space] <=> Selenite [cytosol]

68. Selenatenate transport via ABC system (periplasm)
   ATP [cytosol] + H2O [cytosol] + Selenate [periplasm] => ADP [cytosol] + H+ [cytosol] + Phosphate [cytosol] + Selenate [cytosol]
   Genes: NLLLEJLF_01796 or (NLLLEJLF_03895 and NLLLEJLF_03896 and NLLLEJLF_03897 and NLLLEJLF_03898) or (NLLLEJLF_03896 and NLLLEJLF_03897 and NLLLEJLF_03898 and NLLLEJLF_03970)

69. Selenate reductase
   Menaquinol 8 + Selenate => H2O + Menaquinone 8 + Selenite  (cytosol)
   Genes: (NLLLEJLF_00710 and NLLLEJLF_00712) or (NLLLEJLF_00712 and NLLLEJLF_01099) or (NLLLEJLF_00710 and NLLLEJLF_00712 and NLLLEJLF_01099)

70. Selenate transport via proton symport (periplasm)
   2 H+ [periplasm] + Selenate [periplasm] => 2 H+ [cytosol] + Selenate [cytosol]
   Genes: NLLLEJLF_03895 and NLLLEJLF_03896 and NLLLEJLF_03897 and NLLLEJLF_03898

71. Selenite ABC transporter (periplasm)
   ATP [cytosol] + H2O [cytosol] + Selenite [periplasm] => ADP [cytosol] + H+ [cytosol] + Phosphate [cytosol] + Selenite [cytosol]
   Genes: (NLLLEJLF_03895 and NLLLEJLF_03896 and NLLLEJLF_03897 and NLLLEJLF_03898) or (NLLLEJLF_03896 and NLLLEJLF_03897 and NLLLEJLF_03898 and NLLLEJLF_03970)

72. Selenite transport via proton symport (periplasm)
   H+ [periplasm] + Selenite [periplasm] => H+ [cytosol] + Selenite [cytosol]
   Genes: NLLLEJLF_03895 and NLLLEJLF_03896 and NLLLEJLF_03897 and NLLLEJLF_03898

73. Sulfate transport in via proton symport (periplasm to cytoplasm)
   H+ [periplasm] + Sulfate [periplasm] => H+ [cytosol] + Sulfate [cytosol]
   Genes: NLLLEJLF_00409 or NLLLEJLF_03908

74. Sulfate transport via ABC system (periplasm), EC 3.6.3.25
   ATP [cytosol] + H2O [cytosol] + Sulfate [periplasm] => ADP [cytosol] + H+ [cytosol] + Phosphate [cytosol] + Sulfate [cytosol]
   Genes: NLLLEJLF_01796 or (NLLLEJLF_00922 and NLLLEJLF_00923) or (NLLLEJLF_01795 and NLLLEJLF_01796) or (NLLLEJLF_00922 and NLLLEJLF_00923 and NLLLEJLF_00924) or (NLLLEJLF_03895 and NLLLEJLF_03896 and NLLLEJLF_03897 and NLLLEJLF_03898) or (NLLLEJLF_03896 and NLLLEJLF_03897 and NLLLEJLF_03898 and NLLLEJLF_03970)

75. Thiosulfate transport via ABC system (periplasm), EC 3.6.3.25
   ATP [cytosol] + H2O [cytosol] + Thiosulfate [periplasm] => ADP [cytosol] + H+ [cytosol] + Phosphate [cytosol] + Thiosulfate [cytosol]
   Genes: NLLLEJLF_01796 or (NLLLEJLF_01795 and NLLLEJLF_01796) or (NLLLEJLF_03895 and NLLLEJLF_03896 and NLLLEJLF_03897 and NLLLEJLF_03898) or (NLLLEJLF_03896 and NLLLEJLF_03897 and NLLLEJLF_03898 and NLLLEJLF_03970)

76. Cadmium (Cd+2) ABC transporter (periplasm), EC 3.6.3.3, 3.6.3.46
   ATP [cytosol] + Cadmium [cytosol] + H2O [cytosol] => ADP [cytosol] + Cadmium [periplasm] + H+ [cytosol] + Phosphate [cytosol]
   Genes: NLLLEJLF_02594

77. Cadmium (+2) transport in via permease (no H+)
   Cadmium [periplasm] => Cadmium [cytosol]
   Genes: NLLLEJLF_03441

78. Cadmium (Cd+2) transport out via proton antiport (periplasm)
   Cadmium [cytosol] + H+ [periplasm] => Cadmium [periplasm] + H+ [cytosol]
   Genes: NLLLEJLF_00907 or NLLLEJLF_03972

79. Chloride transport out via proton antiport (2:1) (periplasm)
   2 Chloride [cytosol] + H+ [periplasm] => 2 Chloride [periplasm] + H+ [cytosol]
   Genes: NLLLEJLF_00714 or NLLLEJLF_02035 or NLLLEJLF_03181

80. Chloride ion transport in via diffusion (periplasm)
   Chloride [periplasm] => Chloride [cytosol]
   Genes: NLLLEJLF_03181

81. Cobalt (Co+2) ABC transporter (periplasm)
   ATP [cytosol] + Co2+ [cytosol] + H2O [cytosol] => ADP [cytosol] + Co2+ [periplasm] + H+ [cytosol] + Phosphate [cytosol]
   Genes: NLLLEJLF_02594

82. Cobalt transport in via permease (no H+)
   Co2+ [periplasm] => Co2+ [cytosol]
   Genes: NLLLEJLF_03441 or NLLLEJLF_04569

83. Cobalt (Co+2) transport out via proton antiport (periplasm)
   Co2+ [cytosol] + H+ [periplasm] => Co2+ [periplasm] + H+ [cytosol]
   Genes: NLLLEJLF_00907 or NLLLEJLF_03972

84. Cobalt II transport via ABC system periplasm I
   ATP [cytosol] + Co2+ [periplasm] + H2O [cytosol] => ADP [cytosol] + Co2+ [cytosol] + H+ [cytosol] + Phosphate [cytosol]
   Genes: NLLLEJLF_00064 and NLLLEJLF_00065 and NLLLEJLF_00066 and NLLLEJLF_00067

85. Potassium ABC transporter (periplasm), EC 3.6.3.10, 3.6.3.12
   ATP [cytosol] + H2O [cytosol] + Potassium [periplasm] => ADP [cytosol] + H+ [cytosol] + Potassium [cytosol] + Phosphate [cytosol]
   Genes: NLLLEJLF_00838 or NLLLEJLF_00840 or (NLLLEJLF_00840 and NLLLEJLF_00841) or (NLLLEJLF_00839 and NLLLEJLF_00840 and NLLLEJLF_00841)

86. Potassium transport out via proton antiport (periplasm)
   H+ [periplasm] + Potassium [cytosol] => H+ [cytosol] + Potassium [periplasm]
   Genes: NLLLEJLF_00308 or NLLLEJLF_00419 or NLLLEJLF_01019 or NLLLEJLF_01665 or NLLLEJLF_02144 or NLLLEJLF_02485

87. Potassium transport in via proton symport (periplasm)
   H+ [periplasm] + Potassium [periplasm] => H+ [cytosol] + Potassium [cytosol]
   Genes: NLLLEJLF_04601 or NLLLEJLF_04832 or (NLLLEJLF_00492 and NLLLEJLF_04903) or (NLLLEJLF_00492 and NLLLEJLF_03459 and NLLLEJLF_04903) or (NLLLEJLF_00492 and NLLLEJLF_04601 and NLLLEJLF_04903)

88. Manganese (Mn+2) transport out via proton antiport (periplasm)
   H+ [periplasm] + Manganese [cytosol] => H+ [cytosol] + Manganese [periplasm]
   Genes: NLLLEJLF_00907 or NLLLEJLF_03972

89. Manganese transport in via permease (no H+)
   Manganese [periplasm] => Manganese [cytosol]
   Genes: NLLLEJLF_03441

90. Manganese Mn2 transport via ABC system periplasm, EC 3.6.3.35
   ATP [cytosol] + H2O [cytosol] + Manganese [periplasm] => ADP [cytosol] + H+ [cytosol] + Manganese [cytosol] + Phosphate [cytosol]
   Genes: NLLLEJLF_02204 or NLLLEJLF_04642 or (NLLLEJLF_04641 and NLLLEJLF_04642 and NLLLEJLF_04643 and NLLLEJLF_04644)

91. Nickle (Ni+2) ABC transporter (periplasm), EC 3.6.3.24
   ATP [cytosol] + H2O [cytosol] + Nickel [cytosol] => ADP [cytosol] + H+ [cytosol] + Nickel [periplasm] + Phosphate [cytosol]
   Genes: NLLLEJLF_00651 or NLLLEJLF_02594

92. Nickel (+2) transport in via permease (no H+)
   Nickel [periplasm] => Nickel [cytosol]
   Genes: NLLLEJLF_00737 or NLLLEJLF_04569

93. Nickle (Ni+2) transport out via proton antiport (periplasm)
   H+ [periplasm] + Nickel [cytosol] => H+ [cytosol] + Nickel [periplasm]
   Genes: NLLLEJLF_00907 or NLLLEJLF_03972

94. Nickel transport via ABC system (uptake, periplasm), EC 3.6.3.24
   ATP [cytosol] + H2O [cytosol] + Nickel [periplasm] => ADP [cytosol] + H+ [cytosol] + Nickel [cytosol] + Phosphate [cytosol]
   Genes: NLLLEJLF_00651 or NLLLEJLF_02354 or (NLLLEJLF_01387 and NLLLEJLF_01388 and NLLLEJLF_01389 and NLLLEJLF_01390 and NLLLEJLF_01391)

95. Nitrite transport in via proton symport, reversible (periplasm)
   H+ [periplasm] + Nitrite [periplasm] => H+ [cytosol] + Nitrite [cytosol]
   Genes: NLLLEJLF_00427 or NLLLEJLF_02502

96. Nitrate transport in via nitrite antiport (periplasm)
   Nitrite [cytosol] + Nitrate [periplasm] => Nitrite [periplasm] + Nitrate [cytosol]
   Genes: NLLLEJLF_00427 or NLLLEJLF_00640

97. Zinc (Zn+2) ABC transporter, efflux (periplasm), EC 3.6.3.5
   ATP [cytosol] + H2O [cytosol] + Zinc [cytosol] => ADP [cytosol] + H+ [cytosol] + Phosphate [cytosol] + Zinc [periplasm]
   Genes: NLLLEJLF_02594

98. Zinc transport in via permease (no H+)
   Zinc [periplasm] => Zinc [cytosol]
   Genes: NLLLEJLF_03441

99. Zinc (Zn+2) transport out via proton antiport (periplasm)
   H+ [periplasm] + Zinc [cytosol] => H+ [cytosol] + Zinc [periplasm]
   Genes: NLLLEJLF_00907 or NLLLEJLF_03972

100. Zinc (Zn+2) transport via ABC system (periplasm), EC 3.6.3.5
   ATP [cytosol] + H2O [cytosol] + Zinc [periplasm] => ADP [cytosol] + H+ [cytosol] + Phosphate [cytosol] + Zinc [cytosol]
   Genes: NLLLEJLF_02204 or NLLLEJLF_02487 or (NLLLEJLF_01352 and NLLLEJLF_01353) or (NLLLEJLF_01352 and NLLLEJLF_01354) or (NLLLEJLF_01352 and NLLLEJLF_01353 and NLLLEJLF_01354)